EMBL GEMs Streptococcus intermedius B196: Anaplerotic Reactions
Organism: Streptococcus intermedius B196
5 reactions and 5 genes.
The model file names no subsystems; reactions are grouped by the subsystem or pathway that their identifiers have in BiGG, VMH, KEGG or MetaCyc, so a group may be only a fragment of its pathway.

reaction | equation | compartment | EC | gene rule | PMID
ME1: Malic enzyme (NAD) | L-Malate + NAD+ -> CO2 + NADH + Pyruvate | cytosol | 1.1.1.39 | WP_009568889.1 | -
PPA: Inorganic diphosphatase | H2O + Diphosphate -> H+ + 2 Phosphate | cytosol | 3.6.1.1 | WP_009568672.1 or WP_021003013.1 | -
PPA2: Inorganic triphosphatase | H2O + Inorganic triphosphate -> H+ + Phosphate + Diphosphate | cytosol | 3.6.1.25 | - | -
PPC: Phosphoenolpyruvate carboxylase | CO2 + H2O + Phosphoenolpyruvate -> H+ + Oxaloacetate + Phosphate | cytosol | 4.1.1.31 | WP_021002878.1 | -
PPCK: Phosphoenolpyruvate carboxykinase | ATP + Oxaloacetate -> ADP + CO2 + Phosphoenolpyruvate | cytosol | 4.1.1.49 | WP_021003018.1 | -